One subsystem of Model Exported from COBRA Toolbox (emilpaulitz/PCM), a genome-scale metabolic model of an organism or community that the file does not name: 3 reactions and 5 genes.

1. (S)-allantoin amidohydrolase, EC 3.5.2.5
   H2O, water + (S)-Allantoin => Allantoate  (chloroplast)
   Genes: Potri.004G041800 or Potri.011G051100
   Note: Evidence and GPR from Uniprot or BRENDA

2. allantoate amidinohydrolase (decarboxylating), EC 3.5.3.9
   H2O, water + H+, proton + Allantoate => CO2, carbon dioxide + Ammonia + (S)-Ureidoglycine  (chloroplast)
   Genes: Potri.001G160100
   Note: Evidence and GPR from Uniprot or BRENDA

3. ureidoglycine aminohydrolase;, EC 3.5.3.26
   H2O, water + H+, proton + (S)-Ureidoglycine => Ammonia + (S)-Ureidoglycolate  (chloroplast)
   Genes: Potri.001G150800 or Potri.003G083600
   Note: Evidence and GPR from Uniprot or BRENDA

Genes: Potri.004G041800, Potri.011G051100, Potri.001G160100, Potri.001G150800, Potri.003G083600

Subsystem: MetaCyc:allantoin degradation to ureidoglycolate II (ammonia producing)